One subsystem of Path2Models BMID000000140735, a genome-scale metabolic model of Alicyclobacillus acidocaldarius subsp. acidocaldarius (strain ATCC 27009 / DSM 446 / 104-1A): 1 reaction and 1 gene.
The model assigns no subsystems; reactions are grouped by the KEGG pathway of their KEGG reaction, so a group may be only a fragment of its pathway. Arrows are two-way because the pipeline did not curate directions.

- Dimethylallyl diphosphate + polynucleotide <=> diphosphate(3-) + tRNA containing 6-isopentenyladenosine in the intracellular. delta2-isopentenyl-diphosphate:tRNA isopentenyltransferase (EC 2.5.1.75, 2.5.1.8), encoded by Aaci_1489. KEGG R01122.

Subsystem: Zeatin biosynthesis